AGORA2 Bacteroides uniformis ATCC 8492: Phenylalanine metabolism
Organism: Bacteroides uniformis ATCC 8492
13 reactions and 15 genes.

1. 3-deoxy-D-arabino-heptulosonate 7-phosphate synthetase, EC 4.1.2.15
   D-Erythrose 4-phosphate + H2O + Phosphoenolpyruvate → 2-Dehydro-3-deoxy-D-arabino-heptonate 7-phosphate + phosphate  (cytosol)
   Genes: 411479.1.peg.3154

2. 3-dehydroquinate synthase, EC 4.2.3.4
   2-Dehydro-3-deoxy-D-arabino-heptonate 7-phosphate → 3-Dehydroquinate + phosphate  (cytosol)
   Genes: 411479.1.peg.281

3. 3-dehydroquinate dehydratase, irreversible, EC 4.2.1.10
   3-Dehydroquinate → 3-Dehydroshikimate + H2O  (cytosol)
   Genes: 411479.1.peg.3510

4. shikimate dehydrogenase, EC 1.1.1.25
   3-Dehydroshikimate + H+ + NADPH ⇌ NADP+ + Shikimate  (cytosol)
   Genes: 411479.1.peg.76

5. shikimate kinase, EC 2.7.1.71
   ATP + Shikimate → ADP + H+ + Shikimate 5-phosphate  (cytosol)
   Genes: 411479.1.1148_1.peg

6. 3-phosphoshikimate 1-carboxyvinyltransferase, EC 2.5.1.19
   Phosphoenolpyruvate + Shikimate 5-phosphate ⇌ 5-O-(1-Carboxyvinyl)-3-phosphoshikimate + phosphate  (cytosol)
   Genes: 411479.1.310_6.peg

7. chorismate synthase, EC 4.2.3.5
   5-O-(1-Carboxyvinyl)-3-phosphoshikimate → chorismate + phosphate  (cytosol)
   Genes: 411479.1.1824_9.peg

8. chorismate mutase, EC 5.4.99.5
   chorismate → Prephenate  (cytosol)
   Genes: 411479.1.3154.peg

9. L-arogenate:2-oxoglutarate aminotransferase, EC 2.6.1.57
   L-Arogenate + Oxaloacetate ⇌ L-aspartate + Prephenate  (cytosol)
   Genes: 411479.1.1186_20.peg or 411479.1.3155_16_21.peg or 411479.1.3155_16_21.peg or 411479.1.4005_20.peg or 411479.1.505_21.peg or 411479.1.506_21.peg or 411479.1.541_21.peg

10. prephenate dehydratase, EC 4.2.1.51
   H+ + Prephenate → CO2 + H2O + keto-phenylpyruvate  (cytosol)
   Genes: 411479.1.3156_13.peg

11. indolepyruvate ferredoxin oxidoreductase (phenylpyvurate), EC 1.2.7.8
   CoA + Oxidized ferredoxin + H+ + keto-phenylpyruvate ⇌ CO2 + Reduced ferredoxin + phenylacetyl-CoA(4-)  (cytosol)

12. phenylacetate-CoA ligase, EC 6.2.1.30
   ATP + CoA + phenylacetate ⇌ AMP + phenylacetyl-CoA(4-) + Diphosphate  (cytosol)

13. Phenylalanine Transaminase, EC 2.6.1.1, 2.6.1.42, 2.6.1.5, 2.6.1.57, 2.6.1.58, 2.6.1.9
   2-Oxoglutarate + L-phenylalanine ⇌ L-glutamate + keto-phenylpyruvate  (cytosol)
   Genes: 411479.1.1186_20.peg or 411479.1.3155_16_21.peg or 411479.1.3155_16_21.peg or 411479.1.4005_20.peg or 411479.1.505_21.peg or 411479.1.506_21.peg or 411479.1.541_21.peg